Glycine and Serine Metabolism in an organism or community that the file does not name
Subsystem of target_model_Cluster24_nrps (kaist-sbml/gem), a genome-scale metabolic model of an organism or community that the file does not name. It holds 8 reactions and 13 genes.

reaction | equation | compartment | EC | gene rule | PMID
glycerate kinase | ATP + (R)-Glycerate => D-Glycerate 2-phosphate + ADP + H+ | cytoplasm | 2.7.1.165, 2.7.1.31 | SVEN_RS31185 | -
phosphoglycerate dehydrogenase | 3-Phospho-D-glycerate + NAD+ => NADH + H+ + 3-Phosphohydroxypyruvate | cytoplasm | 1.1.1.95 | SVEN_RS25750 or SVEN_RS17355 | -
phosphoserine transaminase | L-Glutamate + 3-Phosphohydroxypyruvate => 2-Oxoglutarate + O-Phospho-L-serine | cytoplasm | 2.6.1.52 | SVEN_RS20645 | -
phosphoserine phosphatase (L-serine) | O-Phospho-L-serine + H2O => Phosphate + L-Serine | cytoplasm | 3.1.3.3 | SVEN_RS07070 | -
glycine hydroxymethyltransferase | 5,6,7,8-Tetrahydrofolate + L-Serine => 5,10-Methylenetetrahydrofolate + Glycine + H2O | cytoplasm | - | SVEN_RS24890 or SVEN_RS22395 or SVEN_RS25515 or SVEN_RS24890 or SVEN_RS22395 or SVEN_RS25515 | -
glycine C-acetyltransferase | Glycine + Acetyl-CoA <=> CoA + L-2-Amino-3-oxobutanoate | cytoplasm | 2.3.1.29, 2.3.1.37 | SVEN_RS04080 or SVEN_RS01470 | -
L-serine deaminase | L-Serine => Pyruvate + Ammonium | cytoplasm | 4.3.1.15, 4.3.1.17, 4.3.1.19 | SVEN_RS22930 or SVEN_RS25510 | -
L-threonine dehydrogenase | L-Threonine + NAD+ => NADH + H+ + L-2-Amino-3-oxobutanoate | cytoplasm | 1.1.1.103 | SVEN_RS01475 | -

Genes: SVEN_RS24890, SVEN_RS22395, SVEN_RS25515, SVEN_RS04080, SVEN_RS01470, SVEN_RS31185, SVEN_RS25750, SVEN_RS17355, SVEN_RS20645, SVEN_RS07070, SVEN_RS22930, SVEN_RS25510, SVEN_RS01475